AGORA2 Streptococcus agalactiae GB00190: NAD metabolism
Organism: Streptococcus agalactiae GB00190
14 reactions and 17 genes.

reaction | equation | compartment | EC | gene rule | PMID
NAD Kinase | ATP + NAD+ -> ADP + H+ + NADP+ | cytosol | 2.7.1.23 | SAG0314_RS116885 | -
NAD kinase (dTTP) | dTTP + NAD+ -> dTDP + H+ + NADP+ | cytosol | 2.7.1.23 | SAG0314_RS116885 | -
nicotinamide-nucleotide adenylyltransferase | ATP + H+ + NMN -> NAD+ + Diphosphate | cytosol | 2.7.7.1, 2.7.7.18 | SAG0314_RS112050 | -
NMN phosphatase | ADP + H+ + NMN -> ATP + N-Ribosylnicotinamide | cytosol | 3.1.3.2 | SAG0314_RS117335 | -
Purine-Nucleoside Phosphorylase | phosphate + N-Ribosylnicotinamide <-> H+ + Nicotinamide + alpha-D-Ribose 1-phosphate | cytosol | 2.4.2.-, 2.4.2.1 | (SAG0314_RS116440 or SAG0314_RS116450) or SAG0314_RS116440 or (deoD [WP_000022113.1] or WP_000173383.1) | -
nicotinamidase | H2O + Nicotinamide -> Nicotinate + Ammonium | cytosol | 3.5.1.19 | SAG0314_RS112110 | -
NAPRTase | H+ + Nicotinate + 5-Phospho-alpha-D-ribose 1-diphosphate -> Nicotinate D-ribonucleotide + Diphosphate | cytosol | 2.4.2.11 | SAG0314_RS112670 or WP_000276178.1 | -
Nicotinate-Nucleotide Adenylyltransferase | ATP + H+ + Nicotinate D-ribonucleotide -> Deamino-NAD+ + Diphosphate | cytosol | 2.7.7.1, 2.7.7.18 | 1154905.3.1567_4.peg | -
NAD synthase (nh3) | ATP + Deamino-NAD+ + Ammonium -> AMP + H+ + NAD+ + Diphosphate | cytosol | 6.3.1.5, 6.3.5.1 | 1154905.3.1440.peg | -
NAD Synthase (Glutamine-Hydrolysing) | ATP + Deamino-NAD+ + L-glutamine + H2O -> AMP + L-glutamate + H+ + NAD+ + Diphosphate | cytosol | 6.3.5.1 | WP_001042251.1 | -
Nicotinate-nucleotide dimethylbenzimidazole phosphoribosyltransferase | 5,6-Dimethylbenzimidazole + Nicotinate D-ribonucleotide -> N1-(5-Phospho-alpha-D-ribosyl)-5,6-dimethylbenzimidazole + H+ + Nicotinate | cytosol | 2.4.2.21 | - | -
nucleotide phosphatase | H+ + Nicotinate + alpha-D-Ribose 1-phosphate <-> Nicotinate D-ribonucleoside + phosphate | cytosol | 2.4.2.1 | (SAG0314_RS116450 or SAG0314_RS116440) or (deoD [WP_000022113.1] or WP_000173383.1) | -
Nicotinate D-Ribonucleotide Phosphohydrolase | H2O + Nicotinate D-ribonucleotide -> Nicotinate D-ribonucleoside + phosphate | cytosol | 3.1.3.-, 3.1.3.5 | SAG0314_RS119205 | -
NADH peroxidase | Hydrogen peroxide + H+ + NADH -> 2 H2O + NAD+ | cytosol | - | (SAG0314_RS112765 or QOR44_RS01585 [WP_000137254.1] or SAG0314_RS117625) or (QOR44_RS01585 [WP_000137254.1] or SAG0314_RS117625 or SAG0314_RS112765) | -